A KEGG organism pathway
Organism: Pseudomonas sp. SD17-1 (Prokaryotes > Bacteria > other Gammaproteobacteria > Pseudomonas)
The steps and any description are KEGG's general ones. This genome's genes are matched to them by orthology.
Only part of this genome's gene assignments is listed here.

Genes
dnaE (N0B28_06225): DNA polymerase III subunit alpha [K02337; EC 2.7.7.7]
dnaN (N0B28_00010): DNA polymerase III subunit beta [K02338; EC 2.7.7.7]
dnaX (N0B28_08450): DNA polymerase III subunit gamma/tau [K02343; EC 2.7.7.7]
mutS (N0B28_06315): DNA mismatch repair protein MutS [K03555]
mutL (N0B28_02315): DNA mismatch repair protein MutL [K03572]
xseA (N0B28_05550): exodeoxyribonuclease VII large subunit [K03601; EC 3.1.11.6]

This pathway is Mismatch repair - Pseudomonas sp. SD17-1.
KEGG pathway psdd03430
Class: Genetic Information Processing > Replication and repair
